One subsystem of 1382924.3 (emmamglass/PATHGENN), a genome-scale metabolic model of Helicobacter pylori oki422: 10 reactions and 8 genes.
The model file names no subsystems; reactions are grouped by the subsystem or pathway that their identifiers have in BiGG, VMH, KEGG or MetaCyc, so a group may be only a fragment of its pathway.
The model names genes by KEGG entries, such as hpyf:HPOKI422_02775. These are probably homologs, not this organism's own genes.

reaction | equation | compartment | EC | gene rule | PMID
Hydroxyethylthiazole Kinase | 4-Methyl-5--2-hydroxyethyl-thiazole + ATP <=> 4-Methyl-5--2-phosphoethyl-thiazole + ADP + H+ | cytosol | 2.7.1.50 | hpyf:HPOKI422_02775 | -
Tmp-Ppase | H+ + 4-Methyl-5--2-phosphoethyl-thiazole + 4-Amino-2-methyl-5-diphosphomethylpyrimidine <=> PPi + Thiamine phosphate | cytosol | 2.5.1.3 | hpyb:HPOKI102_02810 | -
ATP:thiamin-phosphate phosphotransferase | Thiamine phosphate + ATP => TPP + ADP | cytosol | 2.7.4.16 | vdn:NCTC11831_00854 | -
Thiamin Diphosphate Phosphohydrolase | H2O + TPP <=> Phosphate + H+ + Thiamine phosphate | cytosol | 3.6.1.15 | psuu:Psuf_007680 | -
Rxnqt-4191.D | H2O + Thiamine phosphate => Thiamin + Phosphate + H+ | cytosol | 3.1.3.-, 3.1.3.100, 3.1.3.2 | psuu:Psuf_007680 | -
Thiamine Pyrophosphokinase | ATP + Thiamin <=> AMP + TPP + H+ | cytosol | 2.7.6.2 | hpyo:HPOK113_1243 | -
Hydroxymethylpyrimidine Kinase (Phosphorylating) | Toxopyrimidine + ATP <=> ADP + H+ + 4-Amino-5-phosphomethyl-2-methylpyrimidine | cytosol | 2.7.1.49 | hpyb:HPOKI102_02805 | -
Hydroxymethylpyrimidine Phosphokinase | 4-Amino-5-phosphomethyl-2-methylpyrimidine + ATP <=> 4-Amino-2-methyl-5-diphosphomethylpyrimidine + ADP | cytosol | 2.7.4.7 | hpyb:HPOKI102_02805 | -
Thiamin Hydrolase | Toxopyrimidine + 4-Methyl-5--2-hydroxyethyl-thiazole => H2O + Thiamin | cytosol | 3.5.99.2 | hpyb:HPOKI102_06815 | -
1-Deoxy-D-Xylulose-5-Phosphate Synthase | Pyruvate + H+ + Glyceraldehyde3-phosphate => CO2 + 1-deoxy-D-xylulose5-phosphate | cytosol | 2.2.1.7 | hpyb:HPOKI102_02050 | -

Genes: hpyf:HPOKI422_02775, vdn:NCTC11831_00854, psuu:Psuf_007680, hpyb:HPOKI102_02805, hpyb:HPOKI102_06815, hpyb:HPOKI102_02050, hpyo:HPOK113_1243, hpyb:HPOKI102_02810

Subsystem: Thiamine metabolism